Valine, Leucine, and Isoleucine Metabolism in an organism or community that the file does not name
Subsystem of 142 (SBRG/bigg_models), a genome-scale metabolic model of an organism or community that the file does not name. It holds 16 reactions and 15 genes.

reaction | equation | compartment | EC | gene rule | PMID
Dihydroxy-acid dehydratase (2,3-dihydroxy-3-methylbutanoate) | (R)-2,3-Dihydroxy-3-methylbutanoate -> H2O + 3-Methyl-2-oxobutanoate | cytosol | 4.2.1.9 | EcolC_4231 | -
2-isopropylmalate synthase | 3-Methyl-2-oxobutanoate + H2O + Acetyl-CoA -> H+ + 3-Carboxy-3-hydroxy-4-methylpentanoate + CoA | cytosol | 2.3.3.13 | EcolC_3583 | -
2-isopropylmalate hydratase | H2O + 2-Isopropylmaleate <-> 3-Carboxy-3-hydroxy-4-methylpentanoate | cytosol | 4.2.1.33 | EcolC_3586 and EcolC_3585 | -
Valine transaminase | L-Valine + 2-Oxoglutarate <-> L-Glutamate + 3-Methyl-2-oxobutanoate | cytosol | 2.6.1.42, 2.6.1.6 | EcolC_4232 | -
Valine-pyruvate aminotransferase | 3-Methyl-2-oxobutanoate + L-Alanine <-> Pyruvate + L-Valine | cytosol | 2.6.1.66 | EcolC_0142 | -
2-aceto-2-hydroxybutanoate synthase | H+ + 2-Oxobutanoate + Pyruvate -> CO2 + (S)-2-Aceto-2-hydroxybutanoate | cytosol | 2.2.1.6 | (EcolC_0029 and EcolC_0028) or (EcolC_3580 and EcolC_3579) | -
Ketol-acid reductoisomerase (2-Acetolactate) | H+ + NADPH + (S)-2-Aceto-2-hydroxybutanoate <-> (R)-2,3-Dihydroxy-3-methylpentanoate + NADP+ | cytosol | 1.1.1.86 | EcolC_4228 | -
Dihydroxy-acid dehydratase (2,3-dihydroxy-3-methylpentanoate) | (R)-2,3-Dihydroxy-3-methylpentanoate -> H2O + (S)-3-Methyl-2-oxopentanoate | cytosol | 4.2.1.9 | EcolC_4231 | -
Isoleucine transaminase | L-Isoleucine + 2-Oxoglutarate <-> (S)-3-Methyl-2-oxopentanoate + L-Glutamate | cytosol | 2.6.1.42 | EcolC_4232 | -
Leucine transaminase (irreversible) | L-Glutamate + 4-Methyl-2-oxopentanoate -> L-Leucine + 2-Oxoglutarate | cytosol | 2.6.1.42, 2.6.1.6, 2.6.1.67 | EcolC_4232 or EcolC_3974 | -
Acetolactate synthase | H+ + 2 Pyruvate -> CO2 + (S)-2-Acetolactate | cytosol | 2.2.1.6 | (EcolC_0029 and EcolC_0028) or (EcolC_3580 and EcolC_3579) | -
Ketol-acid reductoisomerase (2,3-dihydroxy-3-methylbutanoate) | NADP+ + (R)-2,3-Dihydroxy-3-methylbutanoate <-> H+ + NADPH + (S)-2-Acetolactate | cytosol | 1.1.1.383, 1.1.1.86 | EcolC_4228 | -
3-isopropylmalate dehydrogenase | NAD+ + 3-Carboxy-2-hydroxy-4-methylpentanoate -> H+ + 3-Carboxy-4-methyl-2-oxopentanoate + NADH | cytosol | 1.1.1.85 | EcolC_3584 | -
2-Oxo-4-methyl-3-carboxypentanoate decarboxylation | 3-Carboxy-4-methyl-2-oxopentanoate + H+ -> CO2 + 4-Methyl-2-oxopentanoate | cytosol | 1.1.1.85 | none (spontaneous) | -
3-isopropylmalate dehydratase | 3-Carboxy-2-hydroxy-4-methylpentanoate <-> 2-Isopropylmaleate + H2O | cytosol | 4.2.1.33 | EcolC_3586 and EcolC_3585 | -
L-threonine deaminase | L-Threonine -> Ammonium + 2-Oxobutanoate | cytosol | 4.3.1.19 | EcolC_0581 or EcolC_4230 | -

Genes: EcolC_0029, EcolC_0028, EcolC_3580, EcolC_3579, EcolC_4231, EcolC_4232, EcolC_3584, EcolC_3586, EcolC_3585, EcolC_3583, EcolC_4228, EcolC_3974, EcolC_0581, EcolC_4230, EcolC_0142